pichia (ISCB-Academy/ISCB-Academy-Tutorial-Community-Modelling): Valine, leucine and isoleucine Biosynthesis
Organism: an organism or community that the file does not name
8 reactions and 9 genes.

- NAD+ + 3-Carboxy-2-hydroxy-4-methylpentanoate -> H+ + 3-Carboxy-4-methyl-2-oxopentanoate + NADH in the cytoplasm. 3-isopropylmalate dehydrogenase (EC 1.1.1.85), encoded by PICST_68561.
- 3-Carboxy-2-hydroxy-4-methylpentanoate <-> H2O + 2-Isopropylmaleate in the cytoplasm. 3-isopropylmalate dehydratase (EC 4.2.1.33), encoded by PICST_68659.
- H2O + 2-Isopropylmaleate <-> 3-Carboxy-3-hydroxy-4-methylpentanoate in the cytoplasm. 2-isopropylmalate hydratase (EC 4.2.1.33), encoded by PICST_68659.
- L-Threonine -> 2-Oxobutanoate + Ammonium in the mitochondrion. L-threonine deaminase, mitochondrial (EC 4.3.1.19), encoded by PICST_83915.
- H+ + 2-Oxobutanoate + Pyruvate -> CO2 + (S)-2-Aceto-2-hydroxybutanoate in the mitochondrion. 2-aceto-2-hydroxybutanoate synthase, mitochondrial (EC 4.1.3.18), encoded by PICST_44973 and PICST_80460.
- H+ + (S)-2-Aceto-2-hydroxybutanoate + NADPH -> NADP+ + (R)-2,3-Dihydroxy-3-methylpentanoate in the mitochondrion. Ketol-acid reductoisomerase (2-Aceto-2-hydroxybutanoate), mitochondrial (EC 1.1.1.86), encoded by PICST_78299.
- (R)-2,3-Dihydroxy-3-methylpentanoate -> H2O + (S)-3-Methyl-2-oxopentanoate in the mitochondrion. Dihydroxy-acid dehydratase (2,3-dihydroxy-3-methylpentanoate), mitochondrial (EC 4.2.1.9), encoded by PICST_75802.
- 3-Methyl-2-oxobutanoate + L-Alanine -> Pyruvate + L-Valine in the cytoplasm. Valine-pyruvate aminotransferase (EC 2.6.1.66), encoded by PICST_28702 or PICST_89470.